One subsystem of AGORA2 Actinobacillus pleuropneumoniae serovar 3 str JL03, a genome-scale metabolic model of Actinobacillus pleuropneumoniae serovar 3 str JL03, version 2.01: 14 reactions and 15 genes.

- ATP + 5-Phospho-alpha-D-ribose 1-diphosphate -> Diphosphate + 1-(5-Phosphoribosyl)-ATP in the cytosol. ATP phosphoribosyltransferase (EC 2.4.2.17), encoded by 434271.4.2059_1.peg. MetaNetX MNXR68424.
- H2O + 1-(5-Phosphoribosyl)-ATP -> H+ + Diphosphate + 1-(5-Phosphoribosyl)-AMP in the cytosol. phosphoribosyl-ATP pyrophosphatase (EC 3.6.1.31), encoded by 434271.4.2068_5_4.peg. MetaNetX MNXR4426.
- H2O + 1-(5-Phosphoribosyl)-AMP -> 1-(5-Phosphoribosyl)-5-[(5-phosphoribosylamino)methylideneamino]imidazole-4-carboxamide in the cytosol. phosphoribosyl-AMP cyclohydrolase (EC 3.5.4.19), encoded by 434271.4.2068_5_4.peg. MetaNetX MNXR4424.
- 1-(5-Phosphoribosyl)-5-[(5-phosphoribosylamino)methylideneamino]imidazole-4-carboxamide <-> 5-[(5-phospho-1-deoxyribulos-1-ylamino)methylideneamino]-1-(5-phosphoribosyl)imidazole-4-carboxamide in the cytosol. 1-(5-phosphoribosyl)-5-[(5-phosphoribosylamino)methylideneamino)imidazole-4-carboxamide isomerase (EC 5.3.1.16), encoded by 434271.4.2066_6.peg. MetaNetX MNXR4439.
- L-glutamine + 5-[(5-phospho-1-deoxyribulos-1-ylamino)methylideneamino]-1-(5-phosphoribosyl)imidazole-4-carboxamide -> 5-Amino-1-(5-Phospho-D-ribosyl)imidazole-4-carboxamide + D-erythro-1-(Imidazol-4-yl)glycerol 3-phosphate + L-glutamate + H+ in the cytosol. Imidazole-glycerol-3-phosphate synthase (EC 2.4.2.-), encoded by 434271.4.2065_7.peg. MetaNetX MNXR31741.
- D-erythro-1-(Imidazol-4-yl)glycerol 3-phosphate -> H2O + 3-(Imidazol-4-yl)-2-oxopropyl phosphate in the cytosol. imidazoleglycerol-phosphate dehydratase (EC 4.2.1.19), encoded by 434271.4.2063_11_8.peg. MetaNetX MNXR3090.
- 2-Oxoglutarate + L-Histidinol phosphate <-> L-glutamate + 3-(Imidazol-4-yl)-2-oxopropyl phosphate in the cytosol. Histidinol-phosphate aminotransferase (EC 2.6.1.9), encoded by 434271.4.2061_9.peg or 434271.4.702_9.peg. MetaNetX MNXR31722.
- N-Formimidoyl-L-glutamate + H2O + H+ -> Formamide + L-glutamate in the cytosol. formimidoylglutamase (EC 3.5.3.8), encoded by APJL_RS04775. MetaNetX MNXR33152.
- H2O + L-Histidinol phosphate -> L-Histidinol + phosphate in the cytosol. histidinol-phosphatase (EC 3.1.3.15), encoded by 434271.4.2063_11_8.peg. MetaNetX MNXR2969.
- H2O + L-Histidinol + 2 NAD+ -> 3 H+ + L-histidine + 2 NADH in the cytosol. histidinol dehydrogenase (EC 1.1.1.23), encoded by 434271.4.2060_15.peg. MetaNetX MNXR2968.
- H+ + L-histidine -> CO2 + Histamine in the cytosol. Histidine Decarboxylase (EC 4.1.1.22, 4.1.1.28), encoded by WP_012262785.1 or APJL_RS01780. Rhea 20843; KEGG R01167; MetaNetX MNXR100581.
- L-Histidinol + NAD+ <-> H+ + L-Histidinal + NADH in the cytosol. L-histidinol:NAD+ oxidoreductase, encoded by (APJL_RS10445 or hisD [WP_005599858.1]) or (hisD [WP_005599858.1] or APJL_RS10445). MetaNetX MNXR58251.
- H2O + L-Histidinal + NAD+ -> 2 H+ + L-histidine + NADH in the cytosol. L-histidinal:NAD+ oxidoreductase, encoded by (APJL_RS10445 or hisD [WP_005599858.1]) or (APJL_RS10445 or hisD [WP_005599858.1]). MetaNetX MNXR59227.
- H2O + imidazole-4-acetaldehyde + NAD+ -> 2 H+ + imidazol-4-ylacetate + NADH in the cytosol. Imidazole Acetaldeyde Dehydrogenase (EC 1.2.1.3), encoded by APJL_RS10400 or WP_005602934.1. Rhea 31062; KEGG R04065; MetaNetX MNXR95745.

Subsystem: Histidine metabolism